AGORA2 Acinetobacter baumannii 6013113: Lysine metabolism
Organism: Acinetobacter baumannii 6013113
10 reactions and 7 genes.

- Water + N6-Acetyl-LL-2,6-diaminoheptanedioate <-> LL-2,6-Diaminoheptanedioate + Acetate in the cytosol. N-acetyl-L,L-diaminopimelate deacetylase (EC 3.5.1.47), encoded by Acinetobacter_baumannii_6013113__.RAST.CDS.2404 or Acinetobacter_baumannii_6013113__.RAST.CDS.1428.
- LL-2,6-Diaminoheptanedioate <-> meso-2,6-Diaminoheptanedioate in the cytosol. diaminopimelate epimerase (EC 5.1.1.7), encoded by Acinetobacter_baumannii_6013113__.RAST.CDS.89.
- meso-2,6-Diaminoheptanedioate + proton -> Carbon dioxide + L-lysine in the cytosol. diaminopimelate decarboxylase (EC 4.1.1.20), encoded by Acinetobacter_baumannii_6013113__.RAST.CDS.90.
- L-lysine <-> (3S)-3,6-Diaminohexanoate in the cytosol. Lysine 2,3-aminomutase (EC 5.4.3.2), encoded by Acinetobacter_baumannii_6013113__.RAST.CDS.2555.
- L-Aspartate 4-semialdehyde + Pyruvate -> 2,3-Dihydrodipicolinate + 2 Water + proton in the cytosol. dihydrodipicolinate synthase (EC 4.3.3.7), no gene assigned.
- 2,3-Dihydrodipicolinate + proton + Nicotinamide adenine dinucleotide phosphate - reduced <-> Nicotinamide adenine dinucleotide phosphate + 2,3,4,5-Tetrahydrodipicolinate in the cytosol. Dihydrodipicolinate reductase (NADPH), reversible (EC 1.3.1.26), no gene assigned.
- Water + proton + 2,3,4,5-Tetrahydrodipicolinate -> L-2-Amino-6-oxopimelate in the cytosol. 2,3,4,5-Tetrahydrodipicolinate conversion to L-2-Amino-6-oxopimelate (spontaneous), no gene assigned.
- L-2-Amino-6-oxopimelate -> Water + proton + 2,3,4,5-Tetrahydrodipicolinate in the cytosol. L-2-Amino-6-oxopimelate conversion to 2,3,4,5-Tetrahydrodipicolinate (spontaneous), no gene assigned.
- Water + Succinyl-CoA + 2,3,4,5-Tetrahydrodipicolinate -> Coenzyme A + N-Succinyl-2-L-amino-6-oxoheptanedioate in the cytosol. tetrahydrodipicolinate succinylase (EC 2.3.1.117), encoded by Acinetobacter_baumannii_6013113__.RAST.CDS.2420.
- Water + N-Succinyl-LL-2,6-diaminoheptanedioate -> LL-2,6-Diaminoheptanedioate + Succinate in the cytosol. succinyl-diaminopimelate desuccinylase (EC 3.5.1.18), encoded by Acinetobacter_baumannii_6013113__.RAST.CDS.2843.